# Cardiolipin Biosynthesis CL(12:0/i-12:0/a-13:0/i-19:0) (SMP0267247)

Organism: Mus musculus
Category: Metabolite Pathway / Metabolic

## Description
Cardiolipin (CL) is an important component of the inner mitochondrial membrane where it constitutes about 20% of the total lipid composition. It is essential for the optimal function of numerous enzymes that are involved in mitochondrial energy metabolism (Wikipedia). Cardiolipin biosynthesis occurs mainly in the mitochondria, but there also exists an alternative synthesis route for CDP-diacylglycerol that takes place in the endoplasmic reticulum. This second route may supplement this pathway. All membrane-localized enzymes are coloured dark green in the image. First, dihydroxyacetone phosphate (or glycerone phosphate) from glycolysis is used by the cytosolic enzyme glycerol-3-phosphate dehydrogenase [NAD(+)] to synthesize sn-glycerol 3-phosphate. Second, the mitochondrial outer membrane enzyme glycerol-3-phosphate acyltransferase esterifies an acyl-group to the sn-1 position of sn-glycerol 3-phosphate to form 1-acyl-sn-glycerol 3-phosphate (lysophosphatidic acid or LPA). Third, the enzyme 1-acyl-sn-glycerol-3-phosphate acyltransferase converts LPA into phosphatidic acid (PA or 1,2-diacyl-sn-glycerol 3-phosphate) by esterifying an acyl-group to the sn-2 position of the glycerol backbone. PA is then transferred to the inner mitochondrial membrane to continue cardiolipin synthesis. Fourth, magnesium-dependent phosphatidate cytidylyltransferase catalyzes the conversion of PA into CDP-diacylglycerol. Fifth, CDP-diacylglycerol--glycerol-3-phosphate 3-phosphatidyltransferase synthesizes phosphatidylglycerophosphate (PGP). Sixth, phosphatidylglycerophosphatase and protein-tyrosine phosphatase dephosphorylates PGP to form phosphatidylglycerol (PG). Last, cardiolipin synthase catalyzes the synthesis of cardiolipin by transferring a phosphatidyl group from a second CDP-diacylglycerol to PG. It requires a divalent metal cation cofactor.

## References
PMID 3027100, PMID 3755721, PMID 3015943, PMID 1721057, PMID 16682971, PMID 16141072